Pathway: Sulfur metabolism - Granulibacter bethesdensis CGDNIH2
KEGG pathway gbh00920
Organism: Granulibacter bethesdensis CGDNIH2 (Prokaryotes > Bacteria > Alphaproteobacteria > Granulibacter)
Derived from the reference map by orthology, which does not show that the pathway is active here.
Only part of this genome's gene assignments is listed here.
Class: Metabolism > Energy metabolism

[Assimilatory sulfate reduction, sulfate => H2S (module M00176, complete in this genome)]
Step 1: Sulfate <=> Adenylyl sulfate. ATP + Sulfate <=> Diphosphate + Adenylyl sulfate (R00529, EC 2.7.7.4). Catalysed by bifunctional enzyme CysN/CysC: GbCGDNIH2_2160; sulfate adenylyltransferase subunit 2: GbCGDNIH2_1847.
Step 2: Adenylyl sulfate => 3'-Phosphoadenylyl sulfate. ATP + Adenylyl sulfate <=> ADP + 3'-Phosphoadenylyl sulfate (R00509, EC 2.7.1.25). Catalysed by bifunctional enzyme CysN/CysC: GbCGDNIH2_2160.
Step 3: 3'-Phosphoadenylyl sulfate => Sulfite. Thioredoxin + 3'-Phosphoadenylyl sulfate <=> Thioredoxin disulfide + Sulfite + Adenosine 3',5'-bisphosphate (R02021, EC 1.8.4.8). Catalysed by phosphoadenosine phosphosulfate reductase: GbCGDNIH2_0530.
Step 4: Sulfite <=> Hydrogen sulfide. Hydrogen sulfide + 6 Oxidized ferredoxin + 3 H2O <=> Sulfite + 6 Reduced ferredoxin + 6 H+ (R00859, EC 1.8.7.1). Catalysed by sulfite reductase (ferredoxin): GbCGDNIH2_0909.

[Cysteine biosynthesis, serine => cysteine (module M00021, complete in this genome)]
Step 1: L-Serine => O-Acetyl-L-serine. L-Serine + Acetyl-CoA <=> O-Acetyl-L-serine + CoA (R00586, EC 2.3.1.30). Catalysed by serine O-acetyltransferase: GbCGDNIH2_2272.
Step 2: O-Acetyl-L-serine + Hydrogen sulfide => L-Cysteine. O-Acetyl-L-serine + Hydrogen sulfide <=> L-Cysteine + Acetate (R00897, EC 2.5.1.47). Catalysed by cysteine synthase: GbCGDNIH2_0906, GbCGDNIH2_1397.

[Further reactions]
Thiosulfate => Tetrathionate. 2 Thiosulfate + 2 Ferricytochrome c <=> Tetrathionate + 2 Ferrocytochrome c (R00029, EC 1.8.2.2). Catalysed by thiosulfate dehydrogenase: GbCGDNIH2_5011.
3'-Phosphoadenylyl sulfate => Adenylyl sulfate. 3'-Phosphoadenylyl sulfate + H2O <=> Adenylyl sulfate + Orthophosphate (R00508, EC 3.1.3.7). Catalysed by 3'(2'), 5'-bisphosphate nucleotidase: GbCGDNIH2_2201.
O-Succinyl-L-homoserine + Hydrogen sulfide => Succinate + L-Homocysteine. O-Succinyl-L-homoserine + Hydrogen sulfide <=> L-Homocysteine + Succinate (R01288, EC 2.5.1.-). Catalysed by O-succinylhomoserine sulfhydrylase: GbCGDNIH2_0089.
Hydrogen sulfide => Polysulfide. n Hydrogen sulfide + n Quinone <=> Polysulfide + n Hydroquinone (R10152, EC 1.8.5.4). Catalysed by sulfide:quinone oxidoreductase: GbCGDNIH2_0867.
Thiosulfate => Sulfite. Thiosulfate + Cyanide ion <=> Sulfite + Thiocyanate (R01931, EC 2.8.1.1). Catalysed by thiosulfate/3-mercaptopyruvate sulfurtransferase: GbCGDNIH2_0971.
L-Homoserine => O-Succinyl-L-homoserine. Succinyl-CoA + L-Homoserine <=> CoA + O-Succinyl-L-homoserine (R01777, EC 2.3.1.46). Catalysed by homoserine O-acetyltransferase/O-succinyltransferase: GbCGDNIH2_0142.
Alkanesulfonate => Sulfite. Alkanesulfonate + Reduced FMN + Oxygen <=> Aldehyde + FMN + Sulfite + H2O (R07210, EC 1.14.14.5). Catalysed by alkanesulfonate monooxygenase: GbCGDNIH2_0256.
Dimethyl sulfone => Methanesulfonic acid. Dimethyl sulfone + 2 Reduced FMN + 2 Oxygen <=> Methanesulfonic acid + Formaldehyde + 2 FMN + 2 H2O (R10203, EC 1.14.14.35). Catalysed by dimethylsulfone monooxygenase: GbCGDNIH2_0643.
Methanesulfonic acid => Sulfite. Methanesulfonic acid + Reduced FMN + Oxygen <=> FMN + Sulfite + H2O + Formaldehyde (R10206, EC 1.14.14.34, 1.14.14.5). Catalysed by alkanesulfonate monooxygenase: GbCGDNIH2_0256.

[Other genes on the map]
GbCGDNIH2_1899: Sulfate transport ATP-binding protein cysA [K02045; EC 7.3.2.3]
GbCGDNIH2_0538: Alkanesulfonates transport ATP-binding protein [K15555; EC 7.6.2.14]
GbCGDNIH2_1268: Alkanesulfonates transport ATP-binding protein [K15555; EC 7.6.2.14]

[Modules complete in this genome]
Cysteine biosynthesis, serine => cysteine (M00021)
Assimilatory sulfate reduction, sulfate => H2S (M00176)
